AAA044N04_SEED_model (joshamilton/Hamilton_acI_2017): Amino sugar and nucleotide sugar metabolism
Organism: an organism or community that the file does not name
6 reactions and 6 genes.
The model file names no subsystems; reactions are grouped by the subsystem or pathway that their identifiers have in BiGG, VMH, KEGG or MetaCyc, so a group may be only a fragment of its pathway.

1. Acetyl-CoA:D-glucosamine-1-phosphate N-acetyltransferase, EC 2.3.1.4
   D-Glucosamine1-phosphate + Acetyl-CoA => H+ + N-Acetyl-D-glucosamine1-phosphate + CoA  (cytosol_0)
   Genes: AAA044N04_CDS_2066 and AAA044N04_CDS_2066

2. UTP:N-acetyl-alpha-D-glucosamine-1-phosphate uridylyltransferase, EC 2.7.7.23
   N-Acetyl-D-glucosamine1-phosphate + UTP <=> PPi + UDP-N-acetylglucosamine  (cytosol_0)
   Genes: AAA044N04_CDS_2066 and AAA044N04_CDS_2066

3. Phosphoenolpyruvate:UDP-N-acetyl-D-glucosamine, EC 2.5.1.7
   Phosphoenolpyruvate + UDP-N-acetylglucosamine <=> UDP-N-acetylglucosamine enolpyruvate + H+ + Phosphate  (cytosol_0)
   Genes: AAA044N04_CDS_1408

4. UDP-N-acetylmuramate:NADP+ oxidoreductase, EC 1.1.1.158
   UDP-MurNAc + NADP <=> UDP-N-acetylglucosamine enolpyruvate + H+ + NADPH  (cytosol_0)
   Genes: AAA044N04_CDS_2569

5. UDP-N-acetyl-D-glucosamine 4-epimerase, EC 5.1.3.7
   UDP-N-acetylglucosamine <=> UDP-N-acetyl-D-galactosamine  (cytosol_0)
   Genes: AAA044N04_CDS_1961 or AAA044N04_CDS_1501

6. D-Glucosamine 1-phosphate 1,6-phosphomutase, EC 5.4.2.2
   D-Glucosamine1-phosphate <=> D-Glucosamine phosphate  (cytosol_0)
   Genes: AAA044N04_CDS_1301